Pathway: Carbon fixation pathways in prokaryotes - Buchnera aphidicola W106 (Myzus persicae)
KEGG pathway bapw00720
Organism: Buchnera aphidicola W106 (Myzus persicae) (Prokaryotes > Bacteria > Enterobacteria > Buchnera)
Projected from a reference pathway through KEGG orthologs, so not all of it need apply to this organism.
Class: Metabolism > Energy metabolism

[Phosphate acetyltransferase-acetate kinase pathway, acetyl-CoA => acetate (module M00579, complete in this genome)]
(1) Acetyl-CoA <=> Acetyl phosphate. Acetyl-CoA + Orthophosphate <=> CoA + Acetyl phosphate (R00230, EC 2.3.1.8). Catalysed by phosphate acetyltransferase: pta (BUMPW106_CDS00419).
(2) Acetyl phosphate <=> Acetate. ATP + Acetate <=> ADP + Acetyl phosphate (R00315, EC 2.7.2.1). Catalysed by acetate kinase: acka (BUMPW106_CDS00420).

[Further reactions]
10-Formyltetrahydrofolate => 5,10-Methenyltetrahydrofolate. 5,10-Methenyltetrahydrofolate + H2O <=> 10-Formyltetrahydrofolate + H+ (R01655, EC 3.5.4.9). Catalysed by methylenetetrahydrofolate dehydrogenase (NADP+) / methenyltetrahydrofolate cyclohydrolase: fold (BUMPW106_CDS00113).
5,10-Methenyltetrahydrofolate => 5,10-Methylenetetrahydrofolate. 5,10-Methylenetetrahydrofolate + NADP+ <=> 5,10-Methenyltetrahydrofolate + NADPH (R01220, EC 1.5.1.5). Catalysed by methylenetetrahydrofolate dehydrogenase (NADP+) / methenyltetrahydrofolate cyclohydrolase: fold.
5,10-Methylenetetrahydrofolate => 5-Methyltetrahydrofolate. 5-Methyltetrahydrofolate + NAD+ <=> 5,10-Methylenetetrahydrofolate + NADH + H+ (R07168, EC 1.5.1.54). Catalysed by methylenetetrahydrofolate reductase (NADH): metf (BUMPW106_CDS00544).

[Modules complete in this genome]
Phosphate acetyltransferase-acetate kinase pathway, acetyl-CoA => acetate (M00579)
